Reactions with no subsystem in an organism or community that the file does not name (part 1 of 3)
Subsystem of Psychrobacter_sp_S38_bc33_testmultiplegenomes (TheMEMOLab/SalmonMicrobialGenomeAtlas_SMGA), a genome-scale metabolic model of an organism or community that the file does not name. It holds 297 reactions and 219 genes.

- 4 H+ + O2 + 4 Ferrocytochrome c-553 -> 2 H2O + 4 Ferricytochrome c-553 in the cytosol. Ferrocytochrome c oxygen oxidoreductase (EC 1.7.2.1, 1.9.3.1), encoded by Psychrobacter_sp._S38_bc33__testmultiplegenomes.RAST.CDS.1367.
- H+ + Hydrogen peroxide + Nicotinamide adenine dinucleotide - reduced -> 2 H2O + Nicotinamide adenine dinucleotide in the cytosol. NADH hydrogen peroxide oxidoreductase (EC 1.11.1.1), encoded by Psychrobacter_sp._S38_bc33__testmultiplegenomes.RAST.CDS.683 or Psychrobacter_sp._S38_bc33__testmultiplegenomes.RAST.CDS.681.
- ATP + H+ + Diphosphate <-> ADP + Inorganic triphosphate in the cytosol. polyphosphate kinase (EC 2.7.4.1), encoded by Psychrobacter_sp._S38_bc33__testmultiplegenomes.RAST.CDS.477.
- AMP + Inorganic triphosphate <-> ADP + Diphosphate in the cytosol. adenylate kinase Inorganic triphosphate, encoded by Psychrobacter_sp._S38_bc33__testmultiplegenomes.RAST.CDS.260.
- 2 ATP + Reduced-Flavoproteins + 2 Cbi(II) <-> 3 H+ + 2 Inorganic triphosphate + 2 Adenosyl cobinamide + Oxidized-Flavoproteins in the cytosol. R_rxn42230 (EC 2.5.1.17), encoded by Psychrobacter_sp._S38_bc33__testmultiplegenomes.RAST.CDS.2823 or Psychrobacter_sp._S38_bc33__testmultiplegenomes.RAST.CDS.127.
- H2O + Acetamide -> Ammonium + Acetate in the cytosol. Acetamide amidohydrolase (EC 3.5.1.4), encoded by Psychrobacter_sp._S38_bc33__testmultiplegenomes.RAST.CDS.2940 or Psychrobacter_sp._S38_bc33__testmultiplegenomes.RAST.CDS.2415.
- D-Glucose 6-phosphate <-> D-Fructose 6-phosphate in the cytosol. D glucose 6 phosphate aldose ketose isomerase (EC 5.3.1.9), encoded by Psychrobacter_sp._S38_bc33__testmultiplegenomes.RAST.CDS.1231.
- H2O + L-Cystathionine -> Ammonium + Pyruvate + L-Homocysteine in the cytosol. Cystathionine L homocysteine lyase deaminating (EC 4.4.1.8), encoded by Psychrobacter_sp._S38_bc33__testmultiplegenomes.RAST.CDS.1107.
- Nicotinamide adenine dinucleotide + Dihydrolipoamide <-> H+ + Nicotinamide adenine dinucleotide - reduced + Lipoamide in the cytosol. Dihydrolipoamide NAD plus oxidoreductase (EC 1.8.1.4), encoded by Psychrobacter_sp._S38_bc33__testmultiplegenomes.RAST.CDS.1223 or Psychrobacter_sp._S38_bc33__testmultiplegenomes.RAST.CDS.157.
- Nicotinamide adenine dinucleotide + 3-Hydroxy-2-methylpropanoate <-> H+ + Nicotinamide adenine dinucleotide - reduced + 2-Methyl-3-oxopropanoate in the cytosol. 3 Hydroxy 2 methylpropanoate NAD plus oxidoreductase (EC 1.1.1.31), encoded by (Psychrobacter_sp._S38_bc33__testmultiplegenomes.RAST.CDS.2433 or Psychrobacter_sp._S38_bc33__testmultiplegenomes.RAST.CDS.2887 or Psychrobacter_sp._S38_bc33__testmultiplegenomes.RAST.CDS.39 or Psychrobacter_sp._S38_bc33__testmultiplegenomes.RAST.CDS.840) or Psychrobacter_sp._S38_bc33__testmultiplegenomes.RAST.CDS.2792.
- Nicotinamide adenine dinucleotide + Coenzyme A + 2-Methyl-3-oxopropanoate <-> CO2 + Nicotinamide adenine dinucleotide - reduced + Propanoyl-CoA in the cytosol. 2 Methyl 3 oxopropanoate NAD plus oxidoreductase CoA propanoylating (EC 1.2.1.27), encoded by Psychrobacter_sp._S38_bc33__testmultiplegenomes.RAST.CDS.340 or Psychrobacter_sp._S38_bc33__testmultiplegenomes.RAST.CDS.2796.
- Flavin adenine dinucleotide reduced + Trans-2-Methylbut-2-enoyl-CoA -> H+ + Flavin adenine dinucleotide oxidized + 2-Methylbutanoyl-CoA in the cytosol. Branched chain acyl CoA dehydrogenase (EC 1.3.99.12), encoded by Psychrobacter_sp._S38_bc33__testmultiplegenomes.RAST.CDS.2795.
- O-Succinylbenzoyl-CoA -> Coenzyme A + 1,4-Dihydroxy-2-naphthoate in the cytosol. O Succinylbenzoyl CoA 1 4 dihydroxy 2 naphthoate lyase (EC 4.1.3.36), encoded by unknown gene.
- Hydroxy ethyl Thiamin diphosphate + 2-Oxobutanoate <-> Thiamine diphosphate + (S)-2-Aceto-2-hydroxybutanoate in the cytosol. S 2 Aceto 2 hydroxybutanoate pyruvate lyase carboxylating (EC 2.2.1.6), encoded by Psychrobacter_sp._S38_bc33__testmultiplegenomes.RAST.CDS.1693 and Psychrobacter_sp._S38_bc33__testmultiplegenomes.RAST.CDS.1692.
- 40.1102 ATP + 35.5403 H2O + 0.00280616 Thiamine diphosphate + 0.00280616 Riboflavin + 0.00280616 Fe2+ + 0.00280616 Iron (Fe3+) + 0.00280616 Nicotinamide adenine dinucleotide + 0.00280616 Nicotinamide adenine dinucleotide phosphate + 0.219088 L-Glutamate + 0.219088 L-Glutamine + 0.00280616 Reduced glutathione + 0.00280616 Coenzyme A + 0.0908319 UTP + 0.00280616 FMN + 0.00280616 Flavin adenine dinucleotide oxidized + 0.00280616 Pyridoxal 5'-phosphate + 0.127801 L-Methionine + 0.00280616 S-Adenosyl-L-methionine + 0.179456 L-Serine + 0.427934 L-Alanine + 0.00280616 Protoheme + 0.135407 GTP + 0.200831 L-Aspartate + 0.50987 Glycine + 0.00280616 UDP-N-acetyl-D-glucosamine + 0.285438 L-Lysine + 0.200831 L-Asparagine + 0.0841036 CTP + 0.00280616 Sulfate + 0.246697 L-Arginine + 0.00280616 Putrescine + 0.184355 L-Proline + 0.0472019 L-Tryptophan + 0.154519 L-Phenylalanine + 0.120677 L-Tyrosine + 0.0761465 L-Cysteine + 0.00280616 5,6,7,8-Tetrahydrofolate + 0.00280616 10-Formyltetrahydrofolate + 0.00280616 5-Methyltetrahydrofolate + 0.211073 L-Threonine + 0.00280616 Biotin + 0.375389 L-Leucine + 0.0183611 DATP + 0.0792636 L-Histidine + 0.352233 L-Valine + 0.00280616 Adenosylcobalamin + 0.0136827 DGTP + 0.0183611 DTTP + 0.241799 L-Isoleucine + 0.0136827 DCTP + 0.00280616 Siroheme + 0.0250106 Undecaprenyl diphosphate + 0.00280616 Zinc + 0.00280616 Spermidine + 0.00280616 Potassium + 0.00280616 ACP + 0.00280616 Calcium + 0.00280616 Copper + 0.00280616 Magnesium + 0.00280616 Manganese + 0.00280616 Chloride + 0.00280616 Co2+ + 0.00280616 Ubiquinone-8 + 0.00280616 Menaquinone 8 + 0.00280616 2-Demethylmenaquinone 8 + 0.0250106 Core oligosaccharide lipid A + 0.0311453 Phosphatidylglycerol (dioctadecanoyl, n-C18:0) + 0.0311453 Phosphatidylethanolamine (dioctadecanoyl, n-C18:0) + 0.0250106 PGP + 0.0311453 Cardiolipin (tetraoctadecanoyl, n-C18:0) + proteinsynth + dnarep + rnatrans -> 40 H+ + 40 ADP + 39.9972 Phosphate + Biomass: total + 0.484606 Diphosphate + 0.00280616 5,6-Dimethylbenzimidazole + 0.00280616 Cobinamide + 0.00280616 Apoprotein + 0.0250106 PGPm1 in the cytosol. GramNegativeBiomass auto biomass, no gene assigned.
- Undecaprenyl-diphospho-N-acetylmuramoyl-(N-acetylglucosamine)-L-ala-D-glu-meso-2,6-diaminopimeloyl-D-ala-D-ala + PGPm1 <-> Undecaprenyl diphosphate + PGP in the cytosol. Peptidoglycan subunit synthesis, encoded by Psychrobacter_sp._S38_bc33__testmultiplegenomes.RAST.CDS.787 or Psychrobacter_sp._S38_bc33__testmultiplegenomes.RAST.CDS.1980.
- ATP + H2O + Selenomethionine -> H+ + Phosphate + Diphosphate + Se-Adenosylselenomethionine in the cytosol. ATP L selenomethione S adenosyltransferase (EC 2.5.1.6), encoded by Psychrobacter_sp._S38_bc33__testmultiplegenomes.RAST.CDS.68.
- ATP + Ammonium + Undecaprenyl-diphospho-N-acetylmuramoyl-(N-acetylglucosamine)-L-alanyl-D-glutamyl-L-lysyl-D-alanyl-D-alanine -> H+ + ADP + Phosphate + Undecaprenyl-diphospho-N-acetylmuramoyl-(N-acetylglucosamine)-L-alanyl-D-glutaminyl-L-lysyl-D-alanyl-D-alanine in the cytosol. Undecaprenyl diphospho N acetylmuramoyl N acetylglucosamine (EC 6.3.1.2), encoded by Psychrobacter_sp._S38_bc33__testmultiplegenomes.RAST.CDS.2692.
- ATP + Ammonium + Undecaprenyl-diphospho-N-acetylmuramoyl-(N-acetylglucosamine)-L-ala-D-glu-meso-2,6-diaminopimeloyl-D-ala-D-ala -> H+ + ADP + Phosphate + Undecaprenyl-diphospho-N-acetylmuramoyl-(N-acetylglucosamine)-L-alanyl-D-glutaminyl-meso-2,6-diaminopimeloyl-D-alanyl-D-alanine in the cytosol. Undecaprenyl diphospho N acetylmuramoyl N acetylglucosamine (EC 6.3.1.2), encoded by Psychrobacter_sp._S38_bc33__testmultiplegenomes.RAST.CDS.2692.
- 2 O2 + Nicotinamide adenine dinucleotide - reduced + 2 Nitric oxide -> H+ + Nicotinamide adenine dinucleotide + 2 Nitrate in the cytosol. nitric oxide NADPH2 oxygen oxidoreductase (EC 1.14.12.17), encoded by Psychrobacter_sp._S38_bc33__testmultiplegenomes.RAST.CDS.116.
- 2 O2 + Nicotinamide adenine dinucleotide phosphate - reduced + 2 Nitric oxide -> H+ + Nicotinamide adenine dinucleotide phosphate + 2 Nitrate in the cytosol. nitric oxide NADPH2 oxygen oxidoreductase (EC 1.14.12.17), encoded by Psychrobacter_sp._S38_bc33__testmultiplegenomes.RAST.CDS.116.
- H2O + 5-Hydroxyisourate -> H+ + CO2 + alltn_R in the cytosol. R06063, encoded by unknown gene.
- H2O + 5-Hydroxyisourate -> H+ + CO2 + Allantoin in the cytosol. R06064, encoded by unknown gene.
- H+ + 2-Oxoglutarate + Isochorismate -> CO2 + Pyruvate + 2-Succinyl-6-hydroxy-2,4-cyclohexadiene-1-carboxylate in the cytosol. menaquinone biosynthesis protein related (EC 2.5.1.64, 4.1.1.71, 4.1.3.-), encoded by unknown gene.
- ATP + Coenzyme A + Fatty acid (Iso-C14:0) -> Diphosphate + AMP + itdcoa in the cytosol. FACOAL140ISO (EC 6.2.1.3), encoded by Psychrobacter_sp._S38_bc33__testmultiplegenomes.RAST.CDS.2272 or Psychrobacter_sp._S38_bc33__testmultiplegenomes.RAST.CDS.1331 or Psychrobacter_sp._S38_bc33__testmultiplegenomes.RAST.CDS.1292 or Psychrobacter_sp._S38_bc33__testmultiplegenomes.RAST.CDS.762 or Psychrobacter_sp._S38_bc33__testmultiplegenomes.RAST.CDS.2271 or Psychrobacter_sp._S38_bc33__testmultiplegenomes.RAST.CDS.764.
- Glycerol 3-phosphate + itdcoa -> Coenzyme A + 1itdecg3p in the cytosol. isotetradecanoyl glycerol 3 phosphate O acyltransferase (EC 2.3.1.15), encoded by Psychrobacter_sp._S38_bc33__testmultiplegenomes.RAST.CDS.1258.
- ATP + Coenzyme A + Fatty acid (Anteiso-C15:0) -> Diphosphate + AMP + aipdcoa in the cytosol. FACOAL150anteiso (EC 6.2.1.3), encoded by Psychrobacter_sp._S38_bc33__testmultiplegenomes.RAST.CDS.2271 or Psychrobacter_sp._S38_bc33__testmultiplegenomes.RAST.CDS.764 or Psychrobacter_sp._S38_bc33__testmultiplegenomes.RAST.CDS.2272 or Psychrobacter_sp._S38_bc33__testmultiplegenomes.RAST.CDS.1331 or Psychrobacter_sp._S38_bc33__testmultiplegenomes.RAST.CDS.1292 or Psychrobacter_sp._S38_bc33__testmultiplegenomes.RAST.CDS.762.
- Glycerol 3-phosphate + aipdcoa -> Coenzyme A + 1aipdecg3p in the cytosol. anteisopentadecanoyl glycerol 3 phosphate O acyltransferase (EC 2.3.1.15), encoded by Psychrobacter_sp._S38_bc33__testmultiplegenomes.RAST.CDS.1258.
- ATP + Coenzyme A + Fatty acid (Iso-C15:0) -> Diphosphate + AMP + ipdcoa in the cytosol. FACOAL150ISO (EC 6.2.1.3), encoded by Psychrobacter_sp._S38_bc33__testmultiplegenomes.RAST.CDS.2271 or Psychrobacter_sp._S38_bc33__testmultiplegenomes.RAST.CDS.764 or Psychrobacter_sp._S38_bc33__testmultiplegenomes.RAST.CDS.2272 or Psychrobacter_sp._S38_bc33__testmultiplegenomes.RAST.CDS.1331 or Psychrobacter_sp._S38_bc33__testmultiplegenomes.RAST.CDS.1292 or Psychrobacter_sp._S38_bc33__testmultiplegenomes.RAST.CDS.762.
- Glycerol 3-phosphate + ipdcoa -> Coenzyme A + 1ipdecg3p in the cytosol. isopentadecanoyl glycerol 3 phosphate O acyltransferase (EC 2.3.1.15), encoded by Psychrobacter_sp._S38_bc33__testmultiplegenomes.RAST.CDS.1258.
- ATP + Coenzyme A + Fatty acid (iso-C16:0) -> Diphosphate + AMP + ihdcoa in the cytosol. FACOAL160ISO (EC 6.2.1.3), encoded by Psychrobacter_sp._S38_bc33__testmultiplegenomes.RAST.CDS.762 or Psychrobacter_sp._S38_bc33__testmultiplegenomes.RAST.CDS.1292 or Psychrobacter_sp._S38_bc33__testmultiplegenomes.RAST.CDS.1331 or Psychrobacter_sp._S38_bc33__testmultiplegenomes.RAST.CDS.2272 or Psychrobacter_sp._S38_bc33__testmultiplegenomes.RAST.CDS.764 or Psychrobacter_sp._S38_bc33__testmultiplegenomes.RAST.CDS.2271.
- Glycerol 3-phosphate + ihdcoa -> Coenzyme A + 1ihdecg3p in the cytosol. isohexadecanoyl glycerol 3 phosphate O acyltransferase (EC 2.3.1.15), encoded by Psychrobacter_sp._S38_bc33__testmultiplegenomes.RAST.CDS.1258.
- ATP + Coenzyme A + Fatty acid (Anteiso-C17:0) -> Diphosphate + AMP + aihpdcoa in the cytosol. FACOAL170anteiso (EC 6.2.1.3), encoded by Psychrobacter_sp._S38_bc33__testmultiplegenomes.RAST.CDS.762 or Psychrobacter_sp._S38_bc33__testmultiplegenomes.RAST.CDS.1292 or Psychrobacter_sp._S38_bc33__testmultiplegenomes.RAST.CDS.1331 or Psychrobacter_sp._S38_bc33__testmultiplegenomes.RAST.CDS.2272 or Psychrobacter_sp._S38_bc33__testmultiplegenomes.RAST.CDS.764 or Psychrobacter_sp._S38_bc33__testmultiplegenomes.RAST.CDS.2271.
- Glycerol 3-phosphate + aihpdcoa -> Coenzyme A + 1aihpdecg3p in the cytosol. anteisoheptadecanoyl glycerol 3 phosphate O acyltransferase (EC 2.3.1.15), encoded by Psychrobacter_sp._S38_bc33__testmultiplegenomes.RAST.CDS.1258.
- ATP + Coenzyme A + Fatty acid (Iso-C17:0) -> Diphosphate + AMP + ihpdcoa in the cytosol. FACOAL170ISO (EC 6.2.1.3), encoded by Psychrobacter_sp._S38_bc33__testmultiplegenomes.RAST.CDS.1292 or Psychrobacter_sp._S38_bc33__testmultiplegenomes.RAST.CDS.762 or Psychrobacter_sp._S38_bc33__testmultiplegenomes.RAST.CDS.2272 or Psychrobacter_sp._S38_bc33__testmultiplegenomes.RAST.CDS.1331 or Psychrobacter_sp._S38_bc33__testmultiplegenomes.RAST.CDS.764 or Psychrobacter_sp._S38_bc33__testmultiplegenomes.RAST.CDS.2271.
- Glycerol 3-phosphate + ihpdcoa -> Coenzyme A + 1ihpdecg3p in the cytosol. isoheptadecanoyl glycerol 3 phosphate O acyltransferase (EC 2.3.1.15), encoded by Psychrobacter_sp._S38_bc33__testmultiplegenomes.RAST.CDS.1258.
- H+ + Nicotinamide adenine dinucleotide - reduced + 2-C-methyl-D-erythritol 2,4-cyclodiphosphate -> H2O + Nicotinamide adenine dinucleotide + 1-hydroxy-2-methyl-2-(E)-butenyl 4-diphosphate in the cytosol. 2C methyl D erythritol 2 4 cyclodiphosphate dehydratase, encoded by unknown gene.
- 4-methyl-3-hydroxy-hexanoyl-ACP <-> H2O + 4mthex2eACP in the cytosol. 4 methyl 3 hydroxy hexanoyl ACP hydro lyase (EC 4.2.1.0), encoded by Psychrobacter_sp._S38_bc33__testmultiplegenomes.RAST.CDS.1914.
- H+ + Nicotinamide adenine dinucleotide - reduced + 4mthex2eACP -> Nicotinamide adenine dinucleotide + 4mhexACP in the cytosol. 4 methyl trans hex 2 enoyl ACP NAD plus oxidoreductase A specific (EC 1.3.1.0), encoded by Psychrobacter_sp._S38_bc33__testmultiplegenomes.RAST.CDS.2674.
- 10m3hddcaACP <-> H2O + 10mtddec2eACP in the cytosol. 10 methyl 3 hydroxy dodecanoyl ACP hydro lyase (EC 4.2.1.0), encoded by Psychrobacter_sp._S38_bc33__testmultiplegenomes.RAST.CDS.1914.
- H+ + Nicotinamide adenine dinucleotide - reduced + 10mtddec2eACP -> Nicotinamide adenine dinucleotide + 10mddcaACP in the cytosol. 10 methyl trans dodec 2 enoyl ACP NAD plus oxidoreductase A specific (EC 1.3.1.0), encoded by Psychrobacter_sp._S38_bc33__testmultiplegenomes.RAST.CDS.2674.
- 14m3hpalmACP <-> H2O + 14mtpalm2eACP in the cytosol. 14 methyl 3 hydroxy hexa decanoyl ACP hydro lyase (EC 4.2.1.0), encoded by Psychrobacter_sp._S38_bc33__testmultiplegenomes.RAST.CDS.1914.
- H+ + Nicotinamide adenine dinucleotide - reduced + 14mtpalm2eACP -> Nicotinamide adenine dinucleotide + 14mpalmACP in the cytosol. 14 methyl trans hexa dec 2 enoyl ACP NAD plus oxidoreductase A specific (EC 1.3.1.0), encoded by Psychrobacter_sp._S38_bc33__testmultiplegenomes.RAST.CDS.2674.
- 5m3hhexACP <-> H2O + 5mthex2eACP in the cytosol. 5 methyl 3 hydroxy hexanoyl ACP hydro lyase (EC 4.2.1.0), encoded by Psychrobacter_sp._S38_bc33__testmultiplegenomes.RAST.CDS.1914.
- H+ + Nicotinamide adenine dinucleotide - reduced + 5mthex2eACP -> Nicotinamide adenine dinucleotide + 5mhexACP in the cytosol. 5 methyl trans hex 2 enoyl ACP NAD plus oxidoreductase A specific (EC 1.3.1.0), encoded by Psychrobacter_sp._S38_bc33__testmultiplegenomes.RAST.CDS.2674.
- 7m3hocACP <-> H2O + 7mtoct2eACP in the cytosol. 7 methyl 3 hydroxy octanoyl ACP hydro lyase (EC 4.2.1.0), encoded by Psychrobacter_sp._S38_bc33__testmultiplegenomes.RAST.CDS.1914.
- H+ + Nicotinamide adenine dinucleotide - reduced + 7mtoct2eACP -> Nicotinamide adenine dinucleotide + 7mocACP in the cytosol. 7 methyl trans oct 2 enoyl ACP NAD plus oxidoreductase A specific (EC 1.3.1.0), encoded by Psychrobacter_sp._S38_bc33__testmultiplegenomes.RAST.CDS.2674.
- 11m3hddcaACP <-> H2O + 11mtddec2eACP in the cytosol. 11 methyl 3 hydroxy dodecanoyl ACP hydro lyase (EC 4.2.1.0), encoded by Psychrobacter_sp._S38_bc33__testmultiplegenomes.RAST.CDS.1914.
- H+ + Nicotinamide adenine dinucleotide - reduced + 11mtddec2eACP -> Nicotinamide adenine dinucleotide + 11mddcaACP in the cytosol. 11 methyl trans dodec 2 enoyl ACP NAD plus oxidoreductase A specific (EC 1.3.1.0), encoded by Psychrobacter_sp._S38_bc33__testmultiplegenomes.RAST.CDS.2674.
- 15m3hpalmACP <-> H2O + 15mtpalm2eACP in the cytosol. 15 methyl 3 hydroxy hexa decanoyl ACP hydro lyase (EC 4.2.1.0), encoded by Psychrobacter_sp._S38_bc33__testmultiplegenomes.RAST.CDS.1914.
- H+ + Nicotinamide adenine dinucleotide - reduced + 15mtpalm2eACP -> Nicotinamide adenine dinucleotide + 15mpalmACP in the cytosol. 15 methyl trans hexa dec 2 enoyl ACP NAD plus oxidoreductase A specific (EC 1.3.1.0), encoded by Psychrobacter_sp._S38_bc33__testmultiplegenomes.RAST.CDS.2674.
- H+ + Nicotinamide adenine dinucleotide - reduced + 6mtoct2eACP -> Nicotinamide adenine dinucleotide + 6mocACP in the cytosol. 6 methyl trans oct 2 enoyl ACP NAD plus oxidoreductase A specific (EC 1.3.1.0), encoded by Psychrobacter_sp._S38_bc33__testmultiplegenomes.RAST.CDS.2674.
- H+ + Nicotinamide adenine dinucleotide - reduced + 8mtdec2eACP -> Nicotinamide adenine dinucleotide + 8mdcaACP in the cytosol. 8 methyl trans dec 2 enoyl ACP NAD plus oxidoreductase A specific (EC 1.3.1.0), encoded by Psychrobacter_sp._S38_bc33__testmultiplegenomes.RAST.CDS.2674.
- H+ + Nicotinamide adenine dinucleotide - reduced + 12mtmrs2eACP -> Nicotinamide adenine dinucleotide + 12mmyrsACP in the cytosol. 12 methyl trans tetra dec 2 enoyl ACP NAD plus oxidoreductase A specific (EC 1.3.1.0), encoded by Psychrobacter_sp._S38_bc33__testmultiplegenomes.RAST.CDS.2674.
- H+ + Nicotinamide adenine dinucleotide - reduced + 9mtdec2eACP -> Nicotinamide adenine dinucleotide + 9mdcaACP in the cytosol. 9 methyl trans dec 2 enoyl ACP NAD plus oxidoreductase A specific (EC 1.3.1.0), encoded by Psychrobacter_sp._S38_bc33__testmultiplegenomes.RAST.CDS.2674.
- H+ + Nicotinamide adenine dinucleotide - reduced + 13mtmrs2eACP -> Nicotinamide adenine dinucleotide + 13mmyrsACP in the cytosol. 13 methyl trans tetra dec 2 enoyl ACP NAD plus oxidoreductase A specific (EC 1.3.1.0), encoded by Psychrobacter_sp._S38_bc33__testmultiplegenomes.RAST.CDS.2674.
- H+ + Nicotinamide adenine dinucleotide - reduced + 4mtpent2eACP -> Nicotinamide adenine dinucleotide + 4mpentACP in the cytosol. 4 methyl trans pent 2 enoyl ACP NAD plus oxidoreductase A specific (EC 1.3.1.0), encoded by Psychrobacter_sp._S38_bc33__testmultiplegenomes.RAST.CDS.2674.
- H+ + Nicotinamide adenine dinucleotide - reduced + 6mthept2eACP -> Nicotinamide adenine dinucleotide + 6mheptACP in the cytosol. 6 methyl trans hept 2 enoyl ACP NAD plus oxidoreductase A specific (EC 1.3.1.0), encoded by Psychrobacter_sp._S38_bc33__testmultiplegenomes.RAST.CDS.2674.
- H+ + Nicotinamide adenine dinucleotide - reduced + 8mtnon2eACP -> Nicotinamide adenine dinucleotide + 8mnonACP in the cytosol. 8 methyl trans non 2 enoyl ACP NAD plus oxidoreductase A specific (EC 1.3.1.0), encoded by Psychrobacter_sp._S38_bc33__testmultiplegenomes.RAST.CDS.2674.
- H+ + Nicotinamide adenine dinucleotide - reduced + 10mtundec2eACP -> Nicotinamide adenine dinucleotide + 10mundecACP in the cytosol. 10 methyl trans undec 2 enoyl ACP NAD plus oxidoreductase A specific (EC 1.3.1.0), encoded by Psychrobacter_sp._S38_bc33__testmultiplegenomes.RAST.CDS.2674.
- H+ + Nicotinamide adenine dinucleotide - reduced + 12mttritec2eACP -> Nicotinamide adenine dinucleotide + 12mtridecACP in the cytosol. 12 methyl trans tridec 2 enoyl ACP NAD plus oxidoreductase A specific (EC 1.3.1.0), encoded by Psychrobacter_sp._S38_bc33__testmultiplegenomes.RAST.CDS.2674.
- H+ + Nicotinamide adenine dinucleotide - reduced + 14mtpentdec2eACP -> Nicotinamide adenine dinucleotide + 14mpentdecACP in the cytosol. 14 methyl trans pentadec 2 enoyl ACP NAD plus oxidoreductase A specific (EC 1.3.1.0), encoded by Psychrobacter_sp._S38_bc33__testmultiplegenomes.RAST.CDS.2674.
- Coenzyme A + Myristoyl-ACP (n-C14:0ACP) <-> Tetradecanoyl-CoA (n-C14:0CoA) + ACP in the cytosol. Acyl carrier protein acetyltransferase, encoded by Psychrobacter_sp._S38_bc33__testmultiplegenomes.RAST.CDS.1685.
- H+ + Coenzyme A + Octadecanoyl-ACP (n-C18:0ACP) <-> ACP + Stearoyl-CoA (n-C18:0CoA) in the cytosol. stearyl ACP acyl carrier protein transferase (EC 2.3.1.3), encoded by Psychrobacter_sp._S38_bc33__testmultiplegenomes.RAST.CDS.1685.
- ATP + ACP + Tetradecenoate (n-C14:1) -> 2 H+ + Diphosphate + AMP + Cis-tetradec-7-enoyl-[acyl-carrier protein] (n-C14:1) in the cytosol. acyl acyl carrier protein synthetase n C14 1 (EC 6.2.1.20), encoded by Psychrobacter_sp._S38_bc33__testmultiplegenomes.RAST.CDS.1687.
- 2 H+ + Glycerol 3-phosphate + Cis-tetradec-7-enoyl-[acyl-carrier protein] (n-C14:1) -> ACP + 1-tetradec-7-enoyl-sn-glycerol 3-phosphate in the cytosol. glycerol 3 phosphate acyltransferase C14 1 (EC 2.3.1.15), encoded by Psychrobacter_sp._S38_bc33__testmultiplegenomes.RAST.CDS.1258 or Psychrobacter_sp._S38_bc33__testmultiplegenomes.RAST.CDS.1687.
- H2O + 1-tetradec-7-enoyl-sn-glycerol 3-phosphate -> 2 H+ + Glycerol 3-phosphate + Tetradecenoate (n-C14:1) in the cytosol. Lysophospholipase L1 2 acylglycerophosphotidate n C14 1 periplasm (EC 3.1.1.5), encoded by Psychrobacter_sp._S38_bc33__testmultiplegenomes.RAST.CDS.195.
- Glycerol 3-phosphate + Dodecanoyl-ACP (n-C12:0ACP) -> ACP + 1-dodecanoyl-sn-glycerol 3-phosphate in the cytosol. glycerol 3 phosphate acyltransferase C12 0 (EC 2.3.1.15), encoded by Psychrobacter_sp._S38_bc33__testmultiplegenomes.RAST.CDS.1258 or Psychrobacter_sp._S38_bc33__testmultiplegenomes.RAST.CDS.1687.
- H2O + 1-dodecanoyl-sn-glycerol 3-phosphate <-> H+ + Glycerol 3-phosphate + Dodecanoate (n-C12:0) in the cytosol. Lysophospholipase L1 2 acylglycerophosphotidate n C12 0 periplasm (EC 3.1.1.5), encoded by Psychrobacter_sp._S38_bc33__testmultiplegenomes.RAST.CDS.195.
- ATP + ACP + Dodecanoate (n-C12:0) -> H+ + Diphosphate + AMP + Dodecanoyl-ACP (n-C12:0ACP) in the cytosol. laurate acyl carrier protein ligase (EC 6.2.1.20), encoded by Psychrobacter_sp._S38_bc33__testmultiplegenomes.RAST.CDS.1687.
- H2O + 1-Acyl-sn-glycero-3-phosphoethanolamine (n-C12:0) <-> H+ + Sn-Glycero-3-phosphoethanolamine + Dodecanoate (n-C12:0) in the cytosol. Lysophospholipase L1 2 acylglycerophosphoethanolamine n C12 0 periplasm (EC 3.1.1.5), encoded by Psychrobacter_sp._S38_bc33__testmultiplegenomes.RAST.CDS.195.
- H2O + 1-Acyl-sn-glycero-3-phosphoglycerol (n-C12:0) <-> H+ + Dodecanoate (n-C12:0) + Glycerophosphoglycerol in the cytosol. Lysophospholipase L1 2 acylglycerophosphoglycerol n C12 0 periplasm (EC 3.1.1.5), encoded by Psychrobacter_sp._S38_bc33__testmultiplegenomes.RAST.CDS.195.
- H2O + 2-dodecanoyl-sn-glycerol 3-phosphate <-> 2 H+ + Glycerol 3-phosphate + Dodecanoate (n-C12:0) in the cytosol. Lysophospholipase L2 2 acylglycerophosphotidate n C12 0 (EC 3.1.1.5), encoded by Psychrobacter_sp._S38_bc33__testmultiplegenomes.RAST.CDS.195.
- H2O + 2-Acyl-sn-glycero-3-phosphoethanolamine (n-C12:0) <-> H+ + Sn-Glycero-3-phosphoethanolamine + Dodecanoate (n-C12:0) in the cytosol. Lysophospholipase L2 2 acylglycerophosphoethanolamine n C12 0 (EC 3.1.1.5), encoded by Psychrobacter_sp._S38_bc33__testmultiplegenomes.RAST.CDS.195.
- H2O + 2-Acyl-sn-glycero-3-phosphoglycerol (n-C12:0) <-> H+ + Dodecanoate (n-C12:0) + Glycerophosphoglycerol in the cytosol. Lysophospholipase L2 2 acylglycerophosphoglycerol n C12 0 (EC 3.1.1.5), encoded by Psychrobacter_sp._S38_bc33__testmultiplegenomes.RAST.CDS.195.
- H2O + Glycerophosphoglycerol -> H+ + Glycerol 3-phosphate + Glycerol in the cytosol. Glycerophosphodiester phosphodiesterase (EC 3.1.4.46), encoded by Psychrobacter_sp._S38_bc33__testmultiplegenomes.RAST.CDS.2000 or Psychrobacter_sp._S38_bc33__testmultiplegenomes.RAST.CDS.2825.
- Glycerol 3-phosphate + Myristoyl-ACP (n-C14:0ACP) -> ACP + 1-tetradecanoyl-sn-glycerol 3-phosphate in the cytosol. glycerol 3 phosphate acyltransferase C14 0 (EC 2.3.1.15), encoded by Psychrobacter_sp._S38_bc33__testmultiplegenomes.RAST.CDS.1258.
- H+ + Myristoyl-ACP (n-C14:0ACP) + 1-tetradecanoyl-sn-glycerol 3-phosphate -> ACP + 1,2-ditetradecanoyl-sn-glycerol 3-phosphate in the cytosol. 1 tetradecanoyl sn glycerol 3 phosphate O acyltransferase n C14 0 (EC 2.3.1.51), encoded by Psychrobacter_sp._S38_bc33__testmultiplegenomes.RAST.CDS.1555.
- ATP + ACP + Hexadecenoate (n-C16:1) -> 2 H+ + Diphosphate + AMP + Cis-hexadec-9-enoyl-[acyl-carrier protein] (n-C16:1) in the cytosol. acyl acyl carrier protein synthetase n C16 1 (EC 6.2.1.20), encoded by Psychrobacter_sp._S38_bc33__testmultiplegenomes.RAST.CDS.1687.
- 2 H+ + Glycerol 3-phosphate + Cis-hexadec-9-enoyl-[acyl-carrier protein] (n-C16:1) -> ACP + 1-hexadec-9-enoyl-sn-glycerol 3-phosphate in the cytosol. glycerol 3 phosphate acyltransferase C16 1 (EC 2.3.1.15), encoded by Psychrobacter_sp._S38_bc33__testmultiplegenomes.RAST.CDS.1258.
- H2O + 1-hexadec-9-enoyl-sn-glycerol 3-phosphate <-> 2 H+ + Glycerol 3-phosphate + Hexadecenoate (n-C16:1) in the cytosol. Lysophospholipase L1 2 acylglycerophosphotidate n C16 1 periplasm (EC 3.1.1.5), encoded by Psychrobacter_sp._S38_bc33__testmultiplegenomes.RAST.CDS.195.
- 2 H+ + Glycerol 3-phosphate + Palmitoyl-ACP (n-C16:0ACP) -> ACP + 1-hexadecanoyl-sn-glycerol 3-phosphate in the cytosol. glycerol 3 phosphate acyltransferase C16 0 (EC 2.3.1.15), encoded by Psychrobacter_sp._S38_bc33__testmultiplegenomes.RAST.CDS.1258 or Psychrobacter_sp._S38_bc33__testmultiplegenomes.RAST.CDS.1687.
- H2O + 1-hexadecanoyl-sn-glycerol 3-phosphate <-> 2 H+ + Glycerol 3-phosphate + Hexadecanoate (n-C16:0) in the cytosol. Lysophospholipase L1 2 acylglycerophosphotidate n C16 0 periplasm (EC 3.1.1.5), encoded by Psychrobacter_sp._S38_bc33__testmultiplegenomes.RAST.CDS.195.
- H+ + Glycerol 3-phosphate + Octadecanoyl-ACP (n-C18:0ACP) -> ACP + 1-octadecanoyl-sn-glycerol 3-phosphate in the cytosol. glycerol 3 phosphate acyltransferase C18 0 (EC 2.3.1.15), encoded by Psychrobacter_sp._S38_bc33__testmultiplegenomes.RAST.CDS.1258.
- H2O + 1-octadecanoyl-sn-glycerol 3-phosphate <-> H+ + Glycerol 3-phosphate + Octadecanoate (n-C18:0) in the cytosol. Lysophospholipase L1 2 acylglycerophosphotidate n C18 0 periplasm (EC 3.1.1.5), encoded by Psychrobacter_sp._S38_bc33__testmultiplegenomes.RAST.CDS.195.
- 2 H+ + Glycerol 3-phosphate + Cis-octadec-11-enoyl-[acyl-carrier protein] (n-C18:1) -> ACP + 1-octadec-11-enoyl-sn-glycerol 3-phosphate in the cytosol. glycerol 3 phosphate acyltransferase C18 1 (EC 2.3.1.15), encoded by Psychrobacter_sp._S38_bc33__testmultiplegenomes.RAST.CDS.1258.
- H+ + 1-octadec-11-enoyl-sn-glycerol 3-phosphate + Cis-octadec-11-enoyl-[acyl-carrier protein] (n-C18:1) -> ACP + 1,2-dioctadec-11-enoyl-sn-glycerol 3-phosphate in the cytosol. 1 octadec 7 enoyl sn glycerol 3 phosphate O acyltransferase n C18 1 (EC 2.3.1.51), encoded by Psychrobacter_sp._S38_bc33__testmultiplegenomes.RAST.CDS.1555.
- ATP + 1,2-Diacyl-sn-glycerol (dioctadec-11-enoyl, n-C18:1) <-> ADP + 1,2-dioctadec-11-enoyl-sn-glycerol 3-phosphate in the cytosol. diacylglycerol kinase n C18 1 (EC 2.7.1.107), encoded by Psychrobacter_sp._S38_bc33__testmultiplegenomes.RAST.CDS.358.
- CTP + 1,2-dioctadec-11-enoyl-sn-glycerol 3-phosphate -> H+ + Diphosphate + CDP-1,2-dioctadec-11-enoylglycerol in the cytosol. CDP diacylglycerol synthetase n C18 1 (EC 2.7.7.41), encoded by Psychrobacter_sp._S38_bc33__testmultiplegenomes.RAST.CDS.1909 or Psychrobacter_sp._S38_bc33__testmultiplegenomes.RAST.CDS.1782.
- Glycerol 3-phosphate + CDP-1,2-dioctadec-11-enoylglycerol <-> CMP + Phosphatidylglycerophosphate (dioctadec-11-enoyl, n-C18:1) in the cytosol. Phosphatidylglycerol synthase n C18 1 (EC 2.7.8.5), encoded by Psychrobacter_sp._S38_bc33__testmultiplegenomes.RAST.CDS.1335.
- H2O + Phosphatidylglycerophosphate (dioctadec-11-enoyl, n-C18:1) -> H+ + Phosphate + Phosphatidylglycerol (dioctadec-11-enoyl, n-C18:1) in the cytosol. phosphatidylglycerol phosphate phosphatase periplasm n C18 1 (EC 3.1.3.27), encoded by Psychrobacter_sp._S38_bc33__testmultiplegenomes.RAST.CDS.1011.
- L-Serine + CDP-1,2-dioctadec-11-enoylglycerol -> 2 H+ + CMP + Phosphatidylserine (dioctadec-11-enoyl, n-C18:1) in the cytosol. Phosphatidylserine syntase n C18 1 (EC 2.7.8.8), encoded by Psychrobacter_sp._S38_bc33__testmultiplegenomes.RAST.CDS.1733.
- 2 H+ + Phosphatidylserine (dioctadec-11-enoyl, n-C18:1) -> CO2 + Phosphatidylethanolamine (dioctadec-11-enoyl, n-C18:1) in the cytosol. Phosphatidylserine decarboxylase n C18 1 (EC 4.1.1.65), encoded by Psychrobacter_sp._S38_bc33__testmultiplegenomes.RAST.CDS.836.
- H2O + 1-octadec-11-enoyl-sn-glycerol 3-phosphate <-> 2 H+ + Glycerol 3-phosphate + Octadecenoate (n-C18:1) in the cytosol. Lysophospholipase L1 2 acylglycerophosphotidate n C18 1 periplasm (EC 3.1.1.5), encoded by Psychrobacter_sp._S38_bc33__testmultiplegenomes.RAST.CDS.195.
- H2O + Glycerophosphoserine <-> H+ + L-Serine + Glycerol 3-phosphate in the cytosol. Glycerophosphodiester phosphodiesterase Glycerophosphoserine (EC 3.1.4.46), encoded by Psychrobacter_sp._S38_bc33__testmultiplegenomes.RAST.CDS.2825 or Psychrobacter_sp._S38_bc33__testmultiplegenomes.RAST.CDS.2000.
- H2O + 1-tetradecanoyl-sn-glycerol 3-phosphate <-> H+ + Glycerol 3-phosphate + Tetradecanoate (n-C14:0) in the cytosol. Lysophospholipase L1 2 acylglycerophosphotidate n C14 0 periplasm (EC 3.1.1.5), encoded by Psychrobacter_sp._S38_bc33__testmultiplegenomes.RAST.CDS.195.
- H2O + 2-tetradecanoyl-sn-glycerol 3-phosphate <-> 2 H+ + Glycerol 3-phosphate + Tetradecanoate (n-C14:0) in the cytosol. Lysophospholipase L2 2 acylglycerophosphotidate n C14 0 (EC 3.1.1.5), encoded by Psychrobacter_sp._S38_bc33__testmultiplegenomes.RAST.CDS.195.
- H2O + 2-hexadecanoyl-sn-glycerol 3-phosphate <-> 2 H+ + Glycerol 3-phosphate + Hexadecanoate (n-C16:0) in the cytosol. Lysophospholipase L2 2 acylglycerophosphotidate n C16 0 (EC 3.1.1.5), encoded by Psychrobacter_sp._S38_bc33__testmultiplegenomes.RAST.CDS.195.
- H2O + 2-hexadec-9-enoyl-sn-glycerol 3-phosphate <-> 2 H+ + Glycerol 3-phosphate + Hexadecenoate (n-C16:1) in the cytosol. Lysophospholipase L2 2 acylglycerophosphotidate n C16 1 (EC 3.1.1.5), encoded by Psychrobacter_sp._S38_bc33__testmultiplegenomes.RAST.CDS.195.
- H2O + 2-octadecanoyl-sn-glycerol 3-phosphate <-> 2 H+ + Glycerol 3-phosphate + Octadecanoate (n-C18:0) in the cytosol. Lysophospholipase L2 2 acylglycerophosphotidate n C18 0 (EC 3.1.1.5), encoded by Psychrobacter_sp._S38_bc33__testmultiplegenomes.RAST.CDS.195.
- H2O + 2-octadec-11-enoyl-sn-glycerol 3-phosphate <-> 2 H+ + Glycerol 3-phosphate + Octadecenoate (n-C18:1) in the cytosol. Lysophospholipase L2 2 acylglycerophosphotidate n C18 1 (EC 3.1.1.5), encoded by Psychrobacter_sp._S38_bc33__testmultiplegenomes.RAST.CDS.195.
- Glycerol 3-phosphate + CDP-1,2-didodecanoylglycerol <-> CMP + Phosphatidylglycerophosphate (didodecanoyl, n-C12:0) in the cytosol. Phosphatidylglycerol synthase n C12 0 (EC 2.7.8.5), encoded by Psychrobacter_sp._S38_bc33__testmultiplegenomes.RAST.CDS.1335.